oxygenic photosynthesis in an organism or community that the file does not name
Subsystem of sbicolor_plastidial_model_noOrganellar (samseaver/omic_amn_mm), a genome-scale metabolic model of an organism or community that the file does not name. It holds 3 reactions and 20 genes.
The model file names no subsystems; reactions are grouped by the subsystem or pathway that their identifiers have in BiGG, VMH, KEGG or MetaCyc, so a group may be only a fragment of its pathway.

- 2 Reduced-ferredoxins + NADP + H+ → 2 Oxidized-ferredoxins + NADPH in the d0. NADP+:ferredoxin oxidoreductase (EC 1.18.1.2), encoded by Sobic.003G431700 or Sobic.010G005500 or Sobic.002G033400 or Sobic.001G067100.
- 2 Oxidized-Plastocyanins + (all-E)-2,3-dimethyl-5-(3,7,11,15,19,23,27,31,35-nonamethyl-2,6,10,14,18,22,26,30,34-hexatricontanonaenyl)-1,4-benzenediol → (all-E)-2,3-dimethyl-5-(3,7,11,15,19,23,27,31,35-nonamethyl-2,6,10,14,18,22,26,30,34-hexatricontanonaenyl)-2,5-cyclohexadiene-1-4-dione + 2 Plastocyanin-Reduced + 2 H+ in the d0. cytochrome b6/ complex (EC 1.10.9.1, 1.10.99.1), encoded by Sobic.009G143100.
- 4 hn + 2 H2O + 2 (all-E)-2,3-dimethyl-5-(3,7,11,15,19,23,27,31,35-nonamethyl-2,6,10,14,18,22,26,30,34-hexatricontanonaenyl)-2,5-cyclohexadiene-1-4-dione → O2 + 2 (all-E)-2,3-dimethyl-5-(3,7,11,15,19,23,27,31,35-nonamethyl-2,6,10,14,18,22,26,30,34-hexatricontanonaenyl)-1,4-benzenediol in the d0. H2O:plastoquinone reductase (light-dependent) (EC 1.10.3.9), encoded by (Sobic.002G032700 or Sobic.007G071500) and (Sobic.003G313000 or Sobic.003G419900 or Sobic.009G191300) and Sobic.003G370000 and Sobic.010G241000 and Sobic.002G030200 and Sobic.002G329600 and Sobic.001G382100 and Sobic.004G193400 and Sobic.003G055300 and Sobic.007G023300 and Sobic.010G277600 and Sobic.007G173800.